Glycerolipid metabolism in Escherichia coli O139:H28 (strain E24377A / ETEC)
Subsystem of Path2Models BMID000000141502, a genome-scale metabolic model of Escherichia coli O139:H28 (strain E24377A / ETEC). It holds 14 reactions and 28 genes.
The model assigns no subsystems; reactions are grouped by the KEGG pathway of their KEGG reaction, so a group may be only a fragment of its pathway. Arrows are two-way because the pipeline did not curate directions.

- H(+) + 3-phospho-D-glycerate + ADP <=> D-glycerate + ATP in the intracellular. ATP:(R)-glycerate 3-phosphotransferase (EC 2.7.1.31), encoded by EcE24377A_0551 or EcE24377A_3602 or MetaCyc_GH7P_548_MONOMER or MetaCyc_GH7P_3580_MONOMER.
- H(+) + ADP + glycerone phosphate <=> ATP + glycerone in the intracellular. ATP:glycerone phosphotransferase (EC 2.7.1.29), encoded by EcE24377A_1345 or EcE24377A_1346 or MetaCyc_GH7P_1334_MONOMER or MetaCyc_GH7P_1335_MONOMER or MetaCyc_GH7P_1336_MONOMER.
- H(+) + NADH(2-) + glycerone <=> NAD(+) + alditol in the intracellular. glycerol:NAD+ 2-oxidoreductase (EC 1.1.1.1, 1.1.1.14, 1.1.1.287, 1.1.1.6, 1.1.99.22), encoded by EcE24377A_4485 or MetaCyc_GH7P_4464_MONOMER.
- H(+) + sn-glycerol 3-phosphate(2-) + ADP <=> ATP + alditol in the intracellular. ATP:glycerol 3-phosphotransferase (EC 2.7.1.30), encoded by EcE24377A_4460 or MetaCyc_GH7P_4440_MONOMER.
- H(+) + glycerone + NADPH <=> NADP(+) + alditol in the intracellular. glycerol:NADP+ 2-oxidoreductase (glycerone-forming) (EC 1.1.1.-, 1.1.1.156), encoded by EcE24377A_4485.
- H2O + sn-glycerol 3-phosphate(2-) <=> alditol + phosphate in the intracellular. sn-glycerol-3-phosphate phosphohydrolase (EC 3.1.3.21), encoded by EcE24377A_4460.
- alditol <=> 3-hydroxypropanal + H2O in the intracellular. glycerol hydro-lyase (3-hydroxypropanal-forming) (EC 4.2.1.30), encoded by MetaCyc_GH7P_2265_MONOMER.
- H(+) + NADH(2-) + 3-hydroxypropanal <=> propane-1,3-diol + NAD(+) in the intracellular. propane-1,3-diol:NAD+ 1-oxidoreductase (EC 1.1.1.202), encoded by MetaCyc_GH7P_4064_MONOMER.
- 3-[alpha-D-galactosyl-(1->6)-beta-D-galactosyl]-1,2-diacyl-sn-glycerol + H2O <=> D-galactopyranose + 1,2-diacyl-3-beta-D-galactosyl-sn-glycerol in the intracellular. Digalactosyl-diacylglycerol galactohydrolase (EC 3.2.1.22), encoded by EcE24377A_3380 or EcE24377A_4673.
- a 1,2-diacylglycerol-3-phosphate + CoA <=> 1-acyl-sn-glycerol 3-phosphate + acyl-CoA in the intracellular. acyl-CoA:1-acyl-sn-glycerol-3-phosphate 2-O-acyltransferase (EC 2.3.1.51), encoded by EcE24377A_3486 or MetaCyc_GH7P_3467_MONOMER.
- CoA + 1-acyl-sn-glycerol 3-phosphate <=> acyl-CoA + sn-glycerol 3-phosphate(2-) in the intracellular. acyl-CoA:sn-glycerol-3-phosphate 1-O-acyltransferase (EC 2.3.1.15), encoded by EcE24377A_1211 or EcE24377A_3522 or EcE24377A_4594 or MetaCyc_GH7P_1202_MONOMER or MetaCyc_GH7P_3503_MONOMER or MetaCyc_GH7P_4575_MONOMER.
- Diglucosyl-diacylglycerol + sn-glycerol 3-phosphate(2-) <=> Glycerophosphoglycoglycerolipid + 1,2-diacyl-sn-glycerol in the intracellular. Phosphatidylglycerol:membrane-derived-oligosaccharide-D-glucose glycerophosphotransferase (EC 2.7.8.20), encoded by EcE24377A_4952.
- H(+) + a 1,2-diacylglycerol-3-phosphate + ADP <=> ATP + 1,2-diacyl-sn-glycerol in the intracellular. ATP:1,2-diacylglycerol 3-phosphotransferase (EC 2.7.1.107), encoded by EcE24377A_4595 or MetaCyc_GH7P_4576_MONOMER.
- 1,2-diacyl-sn-glycerol + phosphate <=> a 1,2-diacylglycerol-3-phosphate + H2O in the intracellular. 1,2-diacyl-sn-glycerol 3-phosphate phosphohydrolase (EC 3.1.3.4, 3.1.3.81), encoded by EcE24377A_4595.

Genes: EcE24377A_0551, EcE24377A_3602, MetaCyc_GH7P_548_MONOMER, MetaCyc_GH7P_3580_MONOMER, EcE24377A_3486, MetaCyc_GH7P_3467_MONOMER, EcE24377A_1211, EcE24377A_3522, EcE24377A_4594, MetaCyc_GH7P_1202_MONOMER, MetaCyc_GH7P_3503_MONOMER, MetaCyc_GH7P_4575_MONOMER, EcE24377A_1345, EcE24377A_1346, MetaCyc_GH7P_1334_MONOMER, MetaCyc_GH7P_1335_MONOMER, MetaCyc_GH7P_1336_MONOMER, EcE24377A_4460, MetaCyc_GH7P_4440_MONOMER, EcE24377A_4485, MetaCyc_GH7P_4464_MONOMER, EcE24377A_3380, EcE24377A_4673, EcE24377A_4952, EcE24377A_4595, MetaCyc_GH7P_4576_MONOMER, MetaCyc_GH7P_2265_MONOMER, MetaCyc_GH7P_4064_MONOMER